Nucleotides in an organism or community that the file does not name
Subsystem of SRR9205621.asm1 (Gibbons-Lab/2021_microbiome_course_data), a genome-scale metabolic model of an organism or community that the file does not name. It holds 5 reactions and 2 genes.
The model file names no subsystems; reactions are grouped by the subsystem or pathway that their identifiers have in BiGG, VMH, KEGG or MetaCyc, so a group may be only a fragment of its pathway.

1. Adenylate kinase (d form)
   DAMP + DATP ⇌ 2 DADP  (cytosol)
   Genes: k141_19_205

2. 3'-Phospho-5'-adenylyl sulfate 3'-phosphohydrolase, EC 3.1.3.7
   H2O + 3'-Phosphoadenylyl sulfate → Adenosine 5'-phosphosulfate + Phosphate  (cytosol)
   Genes: k141_8_121

3. Adenylate kinase
   CMP + CTP ⇌ 2 CDP  (cytosol)
   Genes: k141_19_205

4. Adenylate kinase
   CTP + DCMP ⇌ CDP + DCDP  (cytosol)
   Genes: k141_19_205

5. Sulfate adenylyltransferase, EC 2.7.7.4
   ATP + H+ + Sulfate → Adenosine 5'-phosphosulfate + Diphosphate  (cytosol)

Genes: k141_19_205, k141_8_121